Cardiolipin Biosynthesis CL(11:0/14:0/20:0/i-21:0) (SMP0608908)

Organism: Rattus norvegicus
Category: Metabolite Pathway / Metabolic
Propagated by homology from SMP0184082

Summary:
Cardiolipin (CL) is an important component of the inner mitochondrial membrane where it constitutes about 20% of the total lipid composition. It is essential for the optimal function of numerous enzymes that are involved in mitochondrial energy metabolism (Wikipedia). Cardiolipin biosynthesis occurs mainly in the mitochondria, but there also exists an alternative synthesis route for CDP-diacylglycerol that takes place in the endoplasmic reticulum. This second route may supplement this pathway. All membrane-localized enzymes are coloured dark green in the image. First, dihydroxyacetone phosphate (or glycerone phosphate) from glycolysis is used by the cytosolic enzyme glycerol-3-phosphate dehydrogenase [NAD(+)] to synthesize sn-glycerol 3-phosphate. Second, the mitochondrial outer membrane enzyme glycerol-3-phosphate acyltransferase esterifies an acyl-group to the sn-1 position of sn-glycerol 3-phosphate to form 1-acyl-sn-glycerol 3-phosphate (lysophosphatidic acid or LPA). Third, the enzyme 1-acyl-sn-glycerol-3-phosphate acyltransferase converts LPA into phosphatidic acid (PA or 1,2-diacyl-sn-glycerol 3-phosphate) by esterifying an acyl-group to the sn-2 position of the glycerol backbone. PA is then transferred to the inner mitochondrial membrane to continue cardiolipin synthesis. Fourth, magnesium-dependent phosphatidate cytidylyltransferase catalyzes the conversion of PA into CDP-diacylglycerol. Fifth, CDP-diacylglycerol--glycerol-3-phosphate 3-phosphatidyltransferase synthesizes phosphatidylglycerophosphate (PGP). Sixth, phosphatidylglycerophosphatase and protein-tyrosine phosphatase dephosphorylates PGP to form phosphatidylglycerol (PG). Last, cardiolipin synthase catalyzes the synthesis of cardiolipin by transferring a phosphatidyl group from a second CDP-diacylglycerol to PG. It requires a divalent metal cation cofactor.

References:
PMID 15057822, PMID 22673903, PMID 15489334, PMID 15632090